Cell Envelope Biosynthesis in an organism or community that the file does not name
Subsystem of iIS312_Epimastigote_20260219_7166 (ranaabarghout/kinGEMs), a genome-scale metabolic model of an organism or community that the file does not name. It holds 5 reactions and 6 genes.
The model file names no subsystems; reactions are grouped by the subsystem or pathway that their identifiers have in BiGG, VMH, KEGG or MetaCyc, so a group may be only a fragment of its pathway.

1. UDP-N-acetylglucosamine diphosphorylase (UAGDP), EC 2.7.7.23
   N-Acetyl-D-glucosamine 1-phosphate + H+ + UTP => Diphosphate + UDP-N-acetyl-D-glucosamine  (cytosol)
   Genes: TCDM_01555
   MetaNetX MNXR105033

2. Glutamine-fructose-6-phosphate transaminase (GF6PTA), EC 2.6.1.16
   D-Fructose 6-phosphate + L-Glutamine => D-Glucosamine 6-phosphate + L-Glutamate  (cytosol)
   Genes: TCDM_01902
   MetaNetX MNXR100107

3. UTP-glucose-1-phosphate uridylyltransferase (irreversible) (GALUi), EC 2.7.7.9, 2.7.7.64
   D-Glucose 1-phosphate + H+ + UTP => Diphosphate + UDPglucose  (cytosol)
   Genes: TCDM_02411
   Rhea 19889, 19892; KEGG R00289; MetaNetX MNXR143121

4. UDPgalactopyranose mutase (UDPGALM), EC 5.4.99.9
   UDPgalactose => UDP-D-galacto-1,4-furanose  (cytosol)
   Genes: TCDM_02308
   Rhea 24135, 24134; KEGG R00505; MetaNetX MNXR105058

5. Myo-inositol 1-phosphatase (MI1PP), EC 3.1.3.25
   H2O + 1D-myo-Inositol 1-phosphate => Myo-Inositol + Phosphate  (cytosol)
   Genes: TCDM_03084 or TCDM_05171
   Rhea 27670, 27671; KEGG R01185; MetaNetX MNXR101570

Genes: TCDM_01555, TCDM_01902, TCDM_02411, TCDM_02308, TCDM_03084, TCDM_05171